Histidine metabolism in Clostridium tyrobutyricum UC7086
Subsystem of Clostridium_tyrobutyricum_UC7086_SEED_model (marcelo-nd/bacarena_DF), a genome-scale metabolic model of Clostridium tyrobutyricum UC7086. It holds 12 reactions and 13 genes.
The model file names no subsystems; reactions are grouped by the subsystem or pathway that their identifiers have in BiGG, VMH, KEGG or MetaCyc, so a group may be only a fragment of its pathway.

- 2-Oxoglutarate + L-histidinol-phosphate ⇌ L-Glutamate + imidazole acetol-phosphate in the cytosol_0. 5-Amino-2-oxopentanoate:2-oxoglutarate aminotransferase (EC 2.6.1.9), encoded by unknown gene and fig|1212547.3.peg.322.
- L-Glutamate + Formamide → H2O + N-Formimino-L-glutamate in the cytosol_0. N-Formimino-L-glutamate formiminohydrolase (EC 3.5.3.8), encoded by fig|1212547.3.peg.915.
- L-Glutamate + 5-Formiminotetrahydrofolate ⇌ Tetrahydrofolate + N-Formimino-L-glutamate in the cytosol_0. 5-Formiminotetrahydrofolate:L-glutamate N-formiminotransferase (EC 2.1.2.5), encoded by fig|1212547.3.peg.263.
- ATP + PRPP → PPi + H+ + Phosphoribosyl-ATP in the cytosol_0. 1 5 phospho D ribosyl ATP diphosphate phospho alpha D ribosyl transferase (EC 2.4.2.17), encoded by fig|1212547.3.peg.328 and unknown gene.
- H2O + Phosphoribosyl-ATP → PPi + 2 H+ + Phosphoribosyl-AMP in the cytosol_0. Phosphoribosyl-ATP pyrophosphohydrolase (EC 3.6.1.31), encoded by fig|1212547.3.peg.319 and (fig|1212547.3.peg.320 or fig|1212547.3.peg.319).
- H2O + Phosphoribosyl-AMP ⇌ phosphoribosylformiminoaicar-phosphate in the cytosol_0. 1-(5-phospho-D-ribosyl)-AMP 1,6-hydrolase (EC 3.5.4.19), encoded by fig|1212547.3.peg.319 and (fig|1212547.3.peg.320 or fig|1212547.3.peg.319).
- H+ + phosphoribosylformiminoaicar-phosphate ⇌ phosphoribulosylformimino-AICAR-phosphate in the cytosol_0. N 5 Phospho D ribosylformimino 5 amino 1 5 phospho D ribosyl 4 imidazolecarboxamide ketol isomerase (EC 5.3.1.16), encoded by fig|1212547.3.peg.323.
- L-Glutamine + phosphoribulosylformimino-AICAR-phosphate → L-Glutamate + 2 H+ + D-erythro-imidazol-glycerol-phosphate + AICAR in the cytosol_0. Imidazole-glycerol-3-phosphate synthase (EC 2.4.2.-, 4.1.3.-, 4.3.2.10), encoded by fig|1212547.3.peg.321 and fig|1212547.3.peg.324.
- D-erythro-imidazol-glycerol-phosphate → H2O + imidazole acetol-phosphate in the cytosol_0. D-erythro-1-(Imidazol-4-yl)glycerol 3-phosphate hydro-lyase (EC 4.2.1.19), encoded by fig|1212547.3.peg.325 or fig|1212547.3.peg.947.
- H2O + L-histidinol-phosphate → Phosphate + L-Histidinol in the cytosol_0. L-Histidinol-phosphate phosphohydrolase (EC 3.1.3.15), encoded by fig|1212547.3.peg.317.
- NAD + L-Histidinol ⇌ NADH + H+ + L-Histidinal in the cytosol_0. L-Histidinol:NAD+ oxidoreductase (EC 1.1.1.23), encoded by fig|1212547.3.peg.326 or fig|1212547.3.peg.326.
- H2O + NAD + L-Histidinal → NADH + 2 H+ + L-Histidine in the cytosol_0. L-Histidinal:NAD+ oxidoreductase (EC 1.1.1.23), encoded by fig|1212547.3.peg.326 or fig|1212547.3.peg.326.